Fatty acid biosynthesis in Prochlorococcus marinus (strain MIT 9301)
Subsystem of Path2Models BMID000000141747, a genome-scale metabolic model of Prochlorococcus marinus (strain MIT 9301). It holds 44 reactions and 12 genes.
The model assigns no subsystems; reactions are grouped by the KEGG pathway of their KEGG reaction, so a group may be only a fragment of its pathway. Arrows are two-way because the pipeline did not curate directions.

reaction | equation | compartment | EC | gene rule | PMID
R07765 | H(+) + NADH(2-) + (2E)-Octadecenoyl-[acp] <=> Octadecanoyl-[acyl-carrier protein] + NAD(+) | intracellular | 1.3.1.93 | P9301_03061 | -
Acyl-[acyl-carrier-protein],hydrogen-donor:oxygen oxidoreductase | Oleoyl-[acyl-carrier protein] + 2 H2O + an oxidized electron acceptor <=> Octadecanoyl-[acyl-carrier protein] + AH2 + dioxygen | intracellular | 1.14.19.2 | P9301_18621 | -
Hexadecanoyl-[acyl-carrier protein]:malonyl-CoA C-acyltransferase(decarboxylating, oxoacyl- and enoyl-reducing) | H(+) + NADH(2-) + trans-Hexadec-2-enoyl-[acp] <=> NAD(+) + palmitoyl-[acyl-carrier protein] | intracellular | 1.3.1.9, 2.3.1.86 | P9301_03061 | -
R07762 | CO(2) + 3-Oxostearoyl-[acp] + holo-[acyl-carrier protein] <=> carboxyacetyl-[acyl-carrier protein] + palmitoyl-[acyl-carrier protein] | intracellular | 2.3.1.179, 2.3.1.199, 2.3.1.41 | P9301_18021 | -
Hexadecanoyl-[acyl-carrier protein:malonyl-CoA C-acyltransferase(decarboxylating, oxoacyl- and enoyl-reducing and thioester-hydrolysing) | H(+) + trans-Hexadec-2-enoyl-[acp] + NADPH <=> NADP(+) + palmitoyl-[acyl-carrier protein] | intracellular | 1.3.1.10, 2.3.1.85 | P9301_03061 | -
R07763 | H(+) + 3-Oxostearoyl-[acp] + NADPH <=> 3-Hydroxyoctadecanoyl-[acp] + NADP(+) | intracellular | 1.1.1.100 | P9301_04781 | -
R07764 | H2O + (2E)-Octadecenoyl-[acp] <=> 3-Hydroxyoctadecanoyl-[acp] | intracellular | 4.2.1.134 | P9301_15221 | -
(3R)-3-Hydroxypalmitoyl-[acyl-carrier-protein]:NADP+ oxidoreductase | H(+) + 3-oxopalmitoyl-[acyl-carrier protein] + NADPH <=> (3R)-3-Hydroxypalmitoyl-[acyl-carrier protein] + NADP(+) | intracellular | 1.1.1.100, 2.3.1.85, 2.3.1.86 | P9301_04781 | -
(3R)-3-Hydroxypalmitoyl-[acyl-carrier-protein] hydro-lyase | H2O + trans-Hexadec-2-enoyl-[acp] <=> (3R)-3-Hydroxypalmitoyl-[acyl-carrier protein] | intracellular | 2.3.1.85, 2.3.1.86, 4.2.1.59, 4.2.1.61 | P9301_15221 | -
(3R)-3-Hydroxytetradecanoyl-[acyl-carrier-protein]:NADP+ oxidoreductase | H(+) + 3-Oxotetradecanoyl-[acp] + NADPH <=> (3R)-3-Hydroxytetradecanoyl-[acyl-carrier protein] + NADP(+) | intracellular | 1.1.1.100, 2.3.1.85, 2.3.1.86 | P9301_04781 | -
(3R)-3-Hydroxypalmitoyl-[acyl-carrier-protein] hydro-lyase | H2O + trans-Tetradec-2-enoyl-[acp] <=> (3R)-3-Hydroxytetradecanoyl-[acyl-carrier protein] | intracellular | 2.3.1.85, 2.3.1.86, 4.2.1.59, 4.2.1.61 | P9301_15221 | -
(3R)-3-Hydroxydodecanoyl-[acyl-carrier-protein]:NADP+ oxidoreductase | H(+) + 3-Oxododecanoyl-[acp] + NADPH <=> (R)-3-Hydroxydodecanoyl-[acp] + NADP(+) | intracellular | 1.1.1.100, 2.3.1.85, 2.3.1.86 | P9301_04781 | -
(3R)-3-Hydroxybutanoyl-[acyl-carrier-protein] hydro-lyase | H2O + trans-Dodec-2-enoyl-[acp] <=> (R)-3-Hydroxydodecanoyl-[acp] | intracellular | 2.3.1.85, 2.3.1.86, 4.2.1.58, 4.2.1.59, 4.2.1.60, 4.2.1.61 | P9301_15221 | -
(3R)-3-Hydroxydecanoyl-[acyl-carrier-protein]:NADP+ oxidoreductase | H(+) + 3-Oxodecanoyl-[acp] + NADPH <=> (3R)-3-Hydroxydecanoyl-[acyl-carrier protein] + NADP(+) | intracellular | 1.1.1.100, 2.3.1.85, 2.3.1.86 | P9301_04781 | -
(3R)-3-Hydroxybutanoyl-[acyl-carrier-protein] hydro-lyase | H2O + trans-Dec-2-enoyl-[acp] <=> (3R)-3-Hydroxydecanoyl-[acyl-carrier protein] | intracellular | 2.3.1.85, 2.3.1.86, 4.2.1.58, 4.2.1.59, 4.2.1.60, 4.2.1.61 | P9301_15221 | -
(3R)-3-Hydroxyoctanoyl-[acyl-carrier-protein]:NADP+ oxidoreductase | H(+) + 3-Oxooctanoyl-[acp] + NADPH <=> (3R)-3-Hydroxyoctanoyl-[acyl-carrier protein] + NADP(+) | intracellular | 1.1.1.100, 2.3.1.85, 2.3.1.86 | P9301_04781 | -
(3R)-3-Hydroxybutanoyl-[acyl-carrier-protein] hydro-lyase | H2O + trans-Oct-2-enoyl-[acp] <=> (3R)-3-Hydroxyoctanoyl-[acyl-carrier protein] | intracellular | 2.3.1.85, 2.3.1.86, 4.2.1.58, 4.2.1.59, 4.2.1.61 | P9301_15221 | -
(3R)-3-Hydroxyhexanoyl-[acyl-carrier-protein]:NADP+ oxidoreductase | H(+) + 3-Oxohexanoyl-[acp] + NADPH <=> (R)-3-Hydroxyhexanoyl-[acp] + NADP(+) | intracellular | 1.1.1.100, 2.3.1.85, 2.3.1.86 | P9301_04781 | -
(3R)-3-Hydroxybutanoyl-[acyl-carrier-protein] hydro-lyase | H2O + trans-Hex-2-enoyl-[acp] <=> (R)-3-Hydroxyhexanoyl-[acp] | intracellular | 2.3.1.85, 2.3.1.86, 4.2.1.58, 4.2.1.59 | P9301_15221 | -
(3R)-3-Hydroxybutanoyl-[acyl-carrier protein]:NADP+ oxidoreductase | H(+) + acetoacetyl-[acyl-carrier protein] + NADPH <=> NADP(+) + (3R)-3-Hydroxybutanoyl-[acyl-carrier protein] | intracellular | 1.1.1.100, 2.3.1.85, 2.3.1.86 | P9301_04781 | -
(3R)-3-Hydroxybutanoyl-[acyl-carrier-protein] hydro-lyase | H2O + But-2-enoyl-[acyl-carrier protein] <=> (3R)-3-Hydroxybutanoyl-[acyl-carrier protein] | intracellular | 4.2.1.58, 4.2.1.59 | P9301_15221 | -
Tetradecanoyl-[acyl-carrier protein]:malonyl-CoA C-acyltransferase(decarboxylating, oxoacyl- and enoyl-reducing and thioester-hydrolysing) | H(+) + trans-Tetradec-2-enoyl-[acp] + NADPH <=> NADP(+) + myristoyl-[acyl-carrier protein] | intracellular | 1.3.1.10, 2.3.1.85 | P9301_03061 | -
Tetradecanoyl-[acyl-carrier protein]:malonyl-[acyl-carrier-protein] C-acyltransferase (decarboxylating) | CO(2) + 3-oxopalmitoyl-[acyl-carrier protein] + holo-[acyl-carrier protein] <=> carboxyacetyl-[acyl-carrier protein] + myristoyl-[acyl-carrier protein] | intracellular | 2.3.1.179, 2.3.1.180, 2.3.1.41, 2.3.1.85, 2.3.1.86 | P9301_18021 | -
Acyl-[acyl-carrier-protein]:malonyl-[acyl-carrier-protein] C-acyltransferase (decarboxylating) | acetyl-[acyl-carrier protein] + carboxyacetyl-[acyl-carrier protein] <=> acetoacetyl-[acyl-carrier protein] + CO(2) + holo-[acyl-carrier protein] | intracellular | 2.3.1.179, 2.3.1.180, 2.3.1.41, 2.3.1.85, 2.3.1.86 | P9301_01551 or P9301_18021 | -
acetyl-CoA:[acyl-carrier-protein] S-acetyltransferase | CoA + acetyl-[acyl-carrier protein] <=> acetyl-CoA(4-) + holo-[acyl-carrier protein] | intracellular | 2.3.1.179, 2.3.1.180, 2.3.1.38, 2.3.1.41, 2.3.1.85, 2.3.1.86 | P9301_01551 | -
dodecanoyl-[acyl-carrier-protein]:malonyl-[acyl-carrier-protein] C-acyltransferase (decarboxylating) | CO(2) + 3-Oxotetradecanoyl-[acp] + holo-[acyl-carrier protein] <=> carboxyacetyl-[acyl-carrier protein] + a dodecanoyl-[acp] | intracellular | 2.3.1.179, 2.3.1.180, 2.3.1.41, 2.3.1.85, 2.3.1.86 | P9301_18021 | -
Dodecanoyl-[acyl-carrier protein]:malonyl-CoA C-acyltransferase(decarboxylating, oxoacyl- and enoyl-reducing) | H(+) + NADH(2-) + trans-Dodec-2-enoyl-[acp] <=> a dodecanoyl-[acp] + NAD(+) | intracellular | 1.3.1.9, 2.3.1.86 | P9301_03061 | -
Dodecanoyl-[acyl-carrier protein]: malonyl-CoA C-acyltransferase(decarboxylating, oxoacyl- and enoyl-reducing and thioester-hydrolysing) | H(+) + trans-Dodec-2-enoyl-[acp] + NADPH <=> NADP(+) + a dodecanoyl-[acp] | intracellular | 1.3.1.10, 2.3.1.85 | P9301_03061 | -
Decanoyl-[acyl-carrier protein]:malonyl-CoA C-acyltransferase(decarboxylating, oxoacyl- and enoyl-reducing and thioester-hydrolysing) | H(+) + trans-Dec-2-enoyl-[acp] + NADPH <=> decanoyl-[acyl-carrier protein] + NADP(+) | intracellular | 1.3.1.10, 2.3.1.85 | P9301_03061 | -
Decanoyl-[acyl-carrier protein]:malonyl-[acyl-carrier-protein] C-acyltransferase (decarboxylating) | CO(2) + 3-Oxododecanoyl-[acp] + holo-[acyl-carrier protein] <=> decanoyl-[acyl-carrier protein] + carboxyacetyl-[acyl-carrier protein] | intracellular | 2.3.1.179, 2.3.1.180, 2.3.1.41, 2.3.1.85, 2.3.1.86 | P9301_18021 | -
Decanoyl-[acyl-carrier protein]:malonyl-CoA C-acyltransferase(decarboxylating, oxoacyl- and enoyl-reducing) | H(+) + NADH(2-) + trans-Dec-2-enoyl-[acp] <=> decanoyl-[acyl-carrier protein] + NAD(+) | intracellular | 1.3.1.9, 2.3.1.86 | P9301_03061 | -
Tetradecanoyl-[acyl-carrier protein]:malonyl-CoA C-acyltransferase(decarboxylating, oxoacyl- and enoyl-reducing) | H(+) + NADH(2-) + trans-Tetradec-2-enoyl-[acp] <=> myristoyl-[acyl-carrier protein] + NAD(+) | intracellular | 1.3.1.9, 2.3.1.86 | P9301_03061 | -
Octanoyl-[acyl-carrier protein]:malonyl-CoA C-acyltransferase(decarboxylating, oxoacyl- and enoyl-reducing) | H(+) + NADH(2-) + trans-Oct-2-enoyl-[acp] <=> NAD(+) + octanoyl-[acyl-carrier protein] | intracellular | 1.3.1.9, 2.3.1.86 | P9301_03061 | -
Hexanoyl-[acyl-carrier protein]:malonyl-CoA C-acyltransferase(decarboxylating, oxoacyl- and enoyl-reducing) | H(+) + NADH(2-) + trans-Hex-2-enoyl-[acp] <=> Hexanoyl-[acp] + NAD(+) | intracellular | 1.3.1.9, 2.3.1.86 | P9301_03061 | -
hexanoyl-[acyl-carrier protein]:malonyl-[acyl-carrier-protein] C-acyltransferase (decarboxylating) | CO(2) + 3-Oxooctanoyl-[acp] + holo-[acyl-carrier protein] <=> carboxyacetyl-[acyl-carrier protein] + Hexanoyl-[acp] | intracellular | 2.3.1.179, 2.3.1.180, 2.3.1.41, 2.3.1.85, 2.3.1.86 | P9301_18021 | -
Hexanoyl-[acyl-carrier protein]:oxoacyl- and enoyl-reducing and thioester-hydrolysing) | H(+) + trans-Hex-2-enoyl-[acp] + NADPH <=> Hexanoyl-[acp] + NADP(+) | intracellular | 1.3.1.10, 2.3.1.85 | P9301_03061 | -
Octanoyl-[acyl-carrier protein]:malonyl-CoA C-acyltransferase(decarboxylating, oxoacyl- and enoyl-reducing and thioester-hydrolysing) | H(+) + trans-Oct-2-enoyl-[acp] + NADPH <=> NADP(+) + octanoyl-[acyl-carrier protein] | intracellular | 1.3.1.10, 2.3.1.85 | P9301_03061 | -
Butyryl-[acyl-carrier protein]:malonyl-CoA C-acyltransferase(decarboxylating, oxoacyl- and enoyl-reducing and thioester-hydrolysing) | H(+) + But-2-enoyl-[acyl-carrier protein] + NADPH <=> Butyryl-[acp] + NADP(+) | intracellular | 1.3.1.10 | P9301_03061 | -
butyryl-[acyl-carrier protein]:malonyl-[acyl-carrier-protein] C-acyltransferase (decarboxylating) | CO(2) + 3-Oxohexanoyl-[acp] + holo-[acyl-carrier protein] <=> carboxyacetyl-[acyl-carrier protein] + Butyryl-[acp] | intracellular | 2.3.1.179, 2.3.1.180, 2.3.1.41, 2.3.1.85, 2.3.1.86 | P9301_18021 | -
Butyryl-[acyl-carrier protein]:malonyl-CoA C-acyltransferase(decarboxylating, oxoacyl- and enoyl-reducing) | H(+) + NADH(2-) + But-2-enoyl-[acyl-carrier protein] <=> Butyryl-[acp] + NAD(+) | intracellular | 1.3.1.9, 2.3.1.86 | P9301_03061 | -
Octanoyl-[acyl-carrier protein]:malonyl-[acyl-carrier-protein] C-acyltransferase (decarboxylating) | CO(2) + 3-Oxodecanoyl-[acp] + holo-[acyl-carrier protein] <=> carboxyacetyl-[acyl-carrier protein] + octanoyl-[acyl-carrier protein] | intracellular | 2.3.1.179, 2.3.1.180, 2.3.1.41, 2.3.1.85, 2.3.1.86 | P9301_18021 | -
Malonyl-CoA:[acyl-carrier-protein] S-malonyltransferase | CoA + carboxyacetyl-[acyl-carrier protein] <=> malonyl-CoA(5-) + holo-[acyl-carrier protein] | intracellular | 2.3.1.0, 2.3.1.39, 2.3.1.85, 2.3.1.86 | P9301_01561 | -
Acetyl-CoA:carbon-dioxide ligase (ADP-forming) | H(+) + malonyl-CoA(5-) + ADP + phosphate <=> acetyl-CoA(4-) + ATP + bicarbonate | intracellular | 6.4.1.2 | P9301_00261 or P9301_00711 or P9301_05601 or P9301_08451 | -
Palmitate:CoA ligase (AMP-forming) | diphosphate(3-) + AMP + palmitoyl-CoA <=> palmitate + CoA + ATP | intracellular | 6.2.1.12, 6.2.1.3 | P9301_04221 | -

Genes: P9301_03061, P9301_15221, P9301_18021, P9301_04781, P9301_01551, P9301_01561, P9301_00261, P9301_00711, P9301_05601, P9301_08451, P9301_18621, P9301_04221